Pyruvate metabolism in an organism or community that the file does not name
Subsystem of Model Exported from COBRA Toolbox (yms-xjtu/gsmmv1), a genome-scale metabolic model of an organism or community that the file does not name. It holds 11 reactions and 11 genes.

1. (S)-Lactate:ferricytochrome-c 2-oxidoreductase, EC 1.1.2.3
   2 Cytochrome c3+ + L-Lactate <=> Pyruvate + 2 H+ + 2 Cytochrome c2+  (cytosol)
   Genes: TX73_RS22385

2. ATP:pyruvate,phosphate phosphotransferase, EC 2.7.9.1
   ATP + Phosphate + Pyruvate => PPi + AMP + Phosphoenolpyruvate + 2 H+  (cytosol)
   Genes: TX73_RS05400

3. phosphate:oxaloacetate carboxy-lyase (adding phosphate;phosphoenolpyruvate-forming), EC 4.1.1.31
   Phosphate + Oxaloacetate + H+ <=> H2O + CO2 + Phosphoenolpyruvate  (cytosol)
   Genes: TX73_RS09115

4. (S)-Malate:NADP+ oxidoreductase(oxaloacetate-decarboxylating), EC 1.1.1.40
   NADP + L-Malate <=> NADPH + CO2 + Pyruvate  (cytosol)
   Genes: TX73_RS15740

5. (R)-Lactate:ferricytochrome-c 2-oxidoreductase, EC 1.1.2.4
   2 Cytochrome c3+ + D-Lactate <=> Pyruvate + 2 H+ + 2 Cytochrome c2+  (cytosol)
   Genes: TX73_RS18150

6. Acetyl phosphate phosphohydrolase, EC 3.6.1.7
   H2O + Acetylphosphate => Phosphate + Acetate + H+  (cytosol)
   Genes: TX73_RS16410

7. acetyl-CoA:glyoxylate C-acetyltransferase (thioester-hydrolysing, carboxymethyl-forming), EC 2.3.3.9
   H2O + Acetyl-CoA + Glyoxalate => CoA + H+ + L-Malate  (cytosol)
   Genes: TX73_RS21855

8. (S)-Malate:(acceptor) oxidoreductase, EC 1.1.5.4
   FAD + L-Malate <=> Oxaloacetate + FADH2  (cytosol)
   Genes: TX73_RS06835

9. 3-Phospho-D-glyceroyl phosphate phosphohydrolase, EC 3.6.1.7
   H2O + 1,3-Bisphospho-D-glycerate => Phosphate + H+ + 3-Phosphoglycerate  (cytosol)
   Genes: TX73_RS16410

10. (R)-S-Lactoylglutathione hydrolase, EC 3.1.2.6
   H2O + (R)-S-Lactoylglutathione => GSH + H+ + D-Lactate  (cytosol)
   Genes: TX73_RS03155

11. (R)-S-Lactoylglutathione methylglyoxal-lyase (isomerizing), EC 4.4.1.5
   (R)-S-Lactoylglutathione <=> GSH + 2-Oxopropanal  (cytosol)
   Genes: TX73_RS07070 or TX73_RS13030